115711.10 (emmamglass/Bacterial_Pathogens_GENRE_Database): Valine, leucine and isoleucine degradation
Organism: Chlamydia pneumoniae AR39
8 reactions and 3 genes.
The model file names no subsystems; reactions are grouped by the subsystem or pathway that their identifiers have in BiGG, VMH, KEGG or MetaCyc, so a group may be only a fragment of its pathway.
Identifiers like cpn:CPn0919 are KEGG genes, often of other species, which seem to stand in for this genome's matching genes.

1. L-Valine:NAD+ oxidoreductase(deaminating) (rxn01045_c), EC 1.4.1.-, 1.4.1.23, 1.4.1.9
   L-Valine + H2O + NAD <=> NADH + NH3 + H+ + 3-Methyl-2-oxobutanoate  (cytosol)
   Genes: cpn:CPn0919

2. 3-methyl-2-oxobutanoate dehydrogenase (rxn35549_c), EC 1.2.4.4
   TPP + H+ + 3-Methyl-2-oxobutanoate <=> CO2 + 2-Methyl-1-hydroxypropyl-TPP  (cytosol)
   Genes: sta:STHERM_c19760 or cpn:CPn0033

3. 3-methyl-2-oxobutanoate dehydrogenase, 2-Methyl-1-hydroxypropyl-ThPP transforming (rxn35551_c), EC 1.2.4.4
   2-Methyl-1-hydroxypropyl-TPP + Lipoamide <=> TPP + S-(2-Methylpropionyl)-dihydrolipoamide  (cytosol)
   Genes: sta:STHERM_c19760 or cpn:CPn0033

4. 3-methyl-2-oxobutanoate dehydrogenase, 4-Methyl-2-oxopentanoate transforming (rxn35554_c), EC 1.2.4.4
   TPP + 4MOP + H+ <=> CO2 + 3-Methyl-1-hydroxybutyl-TPP  (cytosol)
   Genes: sta:STHERM_c19760 or cpn:CPn0033

5. rxn07433 (rxn07433_c), EC 1.2.4.4
   Lipoamide + 3-Methyl-1-hydroxybutyl-TPP <=> S-(3-Methylbutanoyl)-dihydrolipoamide-E + TPP + H+  (cytosol)
   Genes: sta:STHERM_c19760 or cpn:CPn0033

6. rxn07435 (rxn07435_c), EC 1.2.4.4
   Lipoamide + 2-Methyl-1-hydroxybutyl-TPP <=> S-(2-Methylbutanoyl)-dihydrolipoamide-E + TPP + H+  (cytosol)
   Genes: sta:STHERM_c19760 or cpn:CPn0033

7. 3-methyl-2-oxobutanoate dehydrogenase, 3-Methyl-2-oxopentanoate transforming (rxn35553_c), EC 1.2.4.4
   3MOP + TPP + H+ <=> CO2 + 2-Methyl-1-hydroxybutyl-TPP  (cytosol)
   Genes: sta:STHERM_c19760 or cpn:CPn0033

8. L-leucine:NAD+ oxidoreductase(deaminating) (rxn00804_c), EC 1.4.1.9
   L-Leucine + H2O + NAD <=> 4MOP + NADH + NH3 + H+  (cytosol)
   Genes: cpn:CPn0919